Lactobacillus casei strain Lc1542 (Tjmoutinho/Lactobacillus): Glycine, serine and threonine metabolism
Organism: Lacticaseibacillus casei
20 reactions and 21 genes.
The model file names no subsystems; reactions are grouped by the subsystem or pathway that their identifiers have in BiGG, VMH, KEGG or MetaCyc, so a group may be only a fragment of its pathway.

reaction | equation | compartment | EC | gene rule | PMID
rxn00337_c: ATP:L-aspartate 4-phosphotransferase | ATP + L-Aspartate <=> ADP + 4-Phospho-L-aspartate | cytosol | 2.7.2.4 | 1582__SBML_DOT0SBML_DOT__peg_._1904 or 1582__SBML_DOT0SBML_DOT__peg_._489 | -
rxn01643_c: L-Aspartate-4-semialdehyde:NADP+ oxidoreductase (phosphorylating) | NADPH + H+ + 4-Phospho-L-aspartate => NADP + Phosphate + L-Aspartate4-semialdehyde | cytosol | 1.2.1.11 | 1582__SBML_DOT0SBML_DOT__peg_._491 or 1582__SBML_DOT0SBML_DOT__peg_._491 | -
rxn01301_c: L-Homoserine:NAD+ oxidoreductase | NAD + L-Homoserine <=> NADH + H+ + L-Aspartate4-semialdehyde | cytosol | 1.1.1.3 | 1582__SBML_DOT0SBML_DOT__peg_._1905 or 1582__SBML_DOT0SBML_DOT__peg_._1905 | -
rxn01302_c: L-Homoserine:NADP+ oxidoreductase | NADP + L-Homoserine <=> NADPH + H+ + L-Aspartate4-semialdehyde | cytosol | 1.1.1.3 | 1582__SBML_DOT0SBML_DOT__peg_._1905 or 1582__SBML_DOT0SBML_DOT__peg_._1905 | -
rxn01102_c: ATP:(R)-glycerate 3-phosphotransferase | ATP + Glycerate <=> ADP + H+ + 3-Phosphoglycerate | cytosol | 2.7.1.31 | 1582__SBML_DOT0SBML_DOT__peg_._1534 | -
rxn01101_c: 3-Phospho-D-glycerate:NAD+ 2-oxidoreductase | NAD + 3-Phosphoglycerate <=> NADH + H+ + 3-Phosphonooxypyruvate | cytosol | 1.1.1.95 | 1582__SBML_DOT0SBML_DOT__peg_._1884 | -
rxn01013_c: D-Glycerate:NADP+ 2-oxidoreductase | NADP + Glycerate <=> NADPH + H+ + Hydroxypyruvate | cytosol | 1.1.1.79, 1.1.1.81 | 1582__SBML_DOT0SBML_DOT__peg_._575 or 1582__SBML_DOT0SBML_DOT__peg_._575 | -
rxn01011_c: D-Glycerate:NAD+ 2-oxidoreductase | NAD + Glycerate <=> NADH + H+ + Hydroxypyruvate | cytosol | 1.1.1.26, 1.1.1.29, 1.1.1.81 | 1582__SBML_DOT0SBML_DOT__peg_._575 or 1582__SBML_DOT0SBML_DOT__peg_._575 or 1582__SBML_DOT0SBML_DOT__peg_._575 | -
rxn01300_c: ATP:L-homoserine O-phosphotransferase | ATP + L-Homoserine <=> ADP + H+ + O-Phospho-L-homoserine | cytosol | 2.7.1.39 | 1582__SBML_DOT0SBML_DOT__peg_._1907 | -
rxn01069_c: O-phospho-L-homoserine phosphate-lyase (adding water;L-threonine-forming) | H2O + O-Phospho-L-homoserine => Phosphate + L-Threonine | cytosol | 4.2.3.1, 4.2.99.2 | 1582__SBML_DOT0SBML_DOT__peg_._1906 | -
rxn00737_c: L-threonine ammonia-lyase (2-oxobutanoate-forming) | L-Threonine => NH3 + 2-Oxobutyrate | cytosol | 4.3.1.19 | 1582__SBML_DOT0SBML_DOT__peg_._2203 | -
rxn00404_c: L-Arginine:glycine amidinotransferase | Glycine + L-Arginine <=> Ornithine + Glycocyamine | cytosol | 2.1.4.1 | 1582__SBML_DOT0SBML_DOT__peg_._777 | -
rxn12191_c: rxn12191 | NADP + Choline <=> NADPH + H+ + Betaine aldehyde | cytosol | 1.1.1.-, 1.1.1.1 | 1582__SBML_DOT0SBML_DOT__peg_._2160 or 1582__SBML_DOT0SBML_DOT__peg_._295 | -
rxn10770_c: choline dehydrogenase | NAD + Choline <=> NADH + H+ + Betaine aldehyde | cytosol | 1.1.1.1 | 1582__SBML_DOT0SBML_DOT__peg_._2160 or 1582__SBML_DOT0SBML_DOT__peg_._295 | -
rxn00742_c: L-cystathionine cysteine-lyase (deaminating; 2-oxobutanoate-forming) | H2O + Cystathionine => NH3 + L-Cysteine + 2-Oxobutyrate | cytosol | 4.4.1.1 | 1582__SBML_DOT0SBML_DOT__peg_._1974 | -
rxn00165_c: L-serine ammonia-lyase | L-Serine => NH3 + Pyruvate | cytosol | 4.2.1.13, 4.3.1.17, 4.3.1.19 | 1582__SBML_DOT0SBML_DOT__peg_._789 and 1582__SBML_DOT0SBML_DOT__peg_._790 | -
rxn06493_c: dihydrolipoylprotein:NAD+ oxidoreductase | NAD + Dihydrolipolprotein <=> NADH + H+ + Lipoylprotein | cytosol | 1.8.1.4 | 1582__SBML_DOT0SBML_DOT__peg_._816 or 1582__SBML_DOT0SBML_DOT__peg_._816 | -
rxn00692_c: 5,10-Methylenetetrahydrofolate:glycine hydroxymethyltransferase | H2O + Glycine + 5-10-Methylenetetrahydrofolate <=> L-Serine + Tetrahydrofolate | cytosol | 2.1.2.1 | 1582__SBML_DOT0SBML_DOT__peg_._834 | -
rxn01964_c: L-serine hydro-lyase [adding 1-C-(indol-3-yl)glycerol 3-phosphate; L-tryptophan and glyceraldehyde-3-phosphate-forming] | L-Serine + Indoleglycerol phosphate => H2O + L-Tryptophan + Glyceraldehyde3-phosphate | cytosol | 4.2.1.20 | 1582__SBML_DOT0SBML_DOT__peg_._472 and 1582__SBML_DOT0SBML_DOT__peg_._473 | -
rxn06600_c: S-aminomethyldihydrolipoylprotein:(6S)-tetrahydrofolate aminomethyltransferase (ammonia-forming) | Tetrahydrofolate + S-Aminomethyldihydrolipoylprotein => NH3 + 5-10-Methylenetetrahydrofolate + Dihydrolipolprotein | cytosol | 2.1.2.10 | 1582__SBML_DOT0SBML_DOT__peg_._816 or 1582__SBML_DOT0SBML_DOT__peg_._1091 | -